One subsystem of GCF_002902945.1 (allons42/eBiota), a genome-scale metabolic model of an organism or community that the file does not name: 3 reactions and 5 genes.
The model file names no subsystems; reactions are grouped by the subsystem or pathway that their identifiers have in BiGG, VMH, KEGG or MetaCyc, so a group may be only a fragment of its pathway.

1. FRD5, EC 1.3.99.1
   Fumarate + Menaquinol 6 => Succinate + Menaquinone 6  (cytosol)
   Genes: WP_060607563.1

2. Pyruvate dehydrogenase (dihydrolipoamide dehydrogenase) reversible, EC 1.8.1.4
   Nicotinamide adenine dinucleotide + Dihydrolipoamide => H+ + Nicotinamide adenine dinucleotide - reduced + Lipoamide  (cytosol)
   Genes: WP_060600403.1 or WP_060601448.1 or WP_060608615.1

3. Oxoglutarate dehydrogenase (lipoamide), EC 1.2.4.2
   2-Oxoglutarate + H+ + Lipoamide <=> CO2 + S Succinyldihydrolipoamide  (cytosol)
   Genes: WP_054930269.1

Genes: WP_054930269.1, WP_060607563.1, WP_060600403.1, WP_060601448.1, WP_060608615.1

Subsystem: TCA cycle